bg11-EX_photon_e:478.046-control_9h_30Context_Model (extrevaro/e-merlin): Threonine and Lysine Metabolism
Organism: an organism or community that the file does not name
12 reactions and 12 genes.
The model file names no subsystems; reactions are grouped by the subsystem or pathway that their identifiers have in BiGG, VMH, KEGG or MetaCyc, so a group may be only a fragment of its pathway.

1. Aspartate kinase (ASPK), EC 2.7.2.4
   ATP C10H12N5O13P3 + L-Aspartate => ADP C10H12N5O10P2 + 4-Phospho-L-aspartate  (cytosol)
   Genes: SGL_RS17290

2. Aspartate-semialdehyde dehydrogenase (ASAD), EC 1.2.1.11
   H+ + NADPH + 4-Phospho-L-aspartate => NADP+ + Phosphate + L-Aspartate 4-semialdehyde  (cytosol)
   Genes: SGL_RS16920

3. Dihydrodipicolinate synthase (DHDPS)
   Pyruvate + L-Aspartate 4-semialdehyde => 2 H2O + H+ + 2,3-Dihydrodipicolinate  (cytosol)
   Genes: SGL_RS16925

4. Dihydrodipicolinate reductase (NADPH) (DHDPRy), EC 1.3.1.26
   H+ + NADPH + 2,3-Dihydrodipicolinate => NADP+ + 2,3,4,5-Tetrahydrodipicolinate  (cytosol)
   Genes: SGL_RS02200

5. Tetrahydrodipicolinate succinylase (THDPS), EC 2.3.1.117
   H2O + 2,3,4,5-Tetrahydrodipicolinate + Succinyl-CoA => CoA + N-Succinyl-2-L-amino-6-oxoheptanedioate  (cytosol)

6. Succinyldiaminopimelate transaminase (SDPTA), EC 2.6.1.17
   2-Oxoglutarate + N-Succinyl-LL-2,6-diaminoheptanedioate <=> L-Glutamate + N-Succinyl-2-L-amino-6-oxoheptanedioate  (cytosol)
   Genes: SGL_RS03410 or SGL_RS13490

7. Homoserine kinase (HSK), EC 2.7.1.39
   ATP C10H12N5O13P3 + L-Homoserine => ADP C10H12N5O10P2 + H+ + O-Phospho-L-homoserine  (cytosol)
   Genes: SGL_RS07645

8. Threonine synthase (THRS), EC 4.2.3.1
   H2O + O-Phospho-L-homoserine => Phosphate + L-Threonine  (cytosol)
   Genes: SGL_RS07980 or SGL_RS10720

9. Succinyl-diaminopimelate desuccinylase (SDPDS), EC 3.5.1.18
   H2O + N-Succinyl-LL-2,6-diaminoheptanedioate => LL-2,6-Diaminoheptanedioate + Succinate  (cytosol)

10. Diaminopimelate epimerase (DAPE), EC 5.1.1.7
   LL-2,6-Diaminoheptanedioate <=> Meso-2,6-Diaminoheptanedioate  (cytosol)
   Genes: SGL_RS17890

11. Diaminopimelate decarboxylase (DAPDC), EC 4.1.1.20
   H+ + Meso-2,6-Diaminoheptanedioate => CO2 + L-Lysine  (cytosol)
   Genes: SGL_RS16710

12. Lysine decarboxylase (LYSDC), EC 4.1.1.18
   H+ + L-Lysine => CO2 + 1,5-Diaminopentane  (cytosol)
   Genes: SGL_RS02955

Genes: SGL_RS16920, SGL_RS17290, SGL_RS16710, SGL_RS17890, SGL_RS07645, SGL_RS02200, SGL_RS16925, SGL_RS02955, SGL_RS03410, SGL_RS13490, SGL_RS07980, SGL_RS10720